One subsystem of Path2Models BMID000000141029, a genome-scale metabolic model of Burkholderia pseudomallei (strain 1710b): 8 reactions and 28 genes.
The model assigns no subsystems; reactions are grouped by the KEGG pathway of their KEGG reaction, so a group may be only a fragment of its pathway. Arrows are two-way because the pipeline did not curate directions.

- H2O + L-alanine zwitterion + NAD(+) <-> H(+) + NADH(2-) + NH4(+) + pyruvate in the intracellular. L-Alanine:NAD+ oxidoreductase (deaminating) (EC 1.4.1.1), encoded by BURPS1710b_A0039 or BURPS1710b_2397 or MetaCyc_GBYB_3837_MONOMER.
- H2O + NAD(+) + L-glutamate <-> H(+) + NADH(2-) + NH4(+) + 2-oxoglutarate in the intracellular. L-glutamate:NAD+ oxidoreductase (deaminating) (EC 1.4.1.2, 1.4.1.3, 1.4.1.4), encoded by BURPS1710b_3435 or BURPS1710b_3716 or BURPS1710b_3718 or MetaCyc_GBYB_3321_MONOMER.
- CO(2) + ammonioacetaldehyde + succinate(2-) + HSO(3)(-) <-> 2-oxoglutarate + taurine + dioxygen in the intracellular. Taurine, 2-oxoglutarate:O2 oxidoreductase (sulfite-forming) (EC 1.14.11.17), encoded by BURPS1710b_2661 or BURPS1710b_A0131 or BURPS1710b_A0623 or BURPS1710b_A1440 or BURPS1710b_A2171 or BURPS1710b_A2229 or BURPS1710b_A2415 or MetaCyc_GBYB_3929_MONOMER or MetaCyc_GBYB_4421_MONOMER or MetaCyc_GBYB_5238_MONOMER or MetaCyc_GBYB_6027_MONOMER or MetaCyc_GBYB_2661_MONOMER.
- H(+) + 3-sulfino-L-alanine <-> dioxygen + L-cysteine zwitterion in the intracellular. L-Cysteine:oxygen oxidoreductase (EC 1.13.11.20), encoded by MetaCyc_GBYB_1507_MONOMER.
- taurine + (5-L-Glutamyl)-peptide <-> a peptide + 5-Glutamyl-taurine in the intracellular. (5-L-glutamyl)-peptide:taurine 5-glutamyltransferase (EC 2.3.2.2), encoded by BURPS1710b_0630 or BURPS1710b_0911 or BURPS1710b_A0297.
- 2 H(+) + sulfoacetaldehyde + 2 ferrocytochrome c <-> 2-hydroxyethane-1-sulfonate + 2 ferricytochrome c in the intracellular. isethionate:ferricytochrome-c oxidoreductase (EC 1.1.2.-), encoded by BURPS1710b_A0882.
- CoA + acetyl phosphate(2-) <-> acetyl-CoA(4-) + phosphate in the intracellular. acetyl-CoA:phosphate acetyltransferase (EC 2.3.1.8), encoded by BURPS1710b_A1058 or MetaCyc_GBYB_4856_MONOMER.
- acetyl phosphate(2-) + ADP <-> acetate + ATP in the intracellular. ATP:acetate phosphotransferase (EC 2.7.2.1, 2.7.2.15), encoded by BURPS1710b_A1060 or MetaCyc_GBYB_4858_MONOMER.

Genes: BURPS1710b_A0039, BURPS1710b_2397, MetaCyc_GBYB_3837_MONOMER, BURPS1710b_3435, BURPS1710b_3716, BURPS1710b_3718, MetaCyc_GBYB_3321_MONOMER, BURPS1710b_2661, BURPS1710b_A0131, BURPS1710b_A0623, BURPS1710b_A1440, BURPS1710b_A2171, BURPS1710b_A2229, BURPS1710b_A2415, MetaCyc_GBYB_3929_MONOMER, MetaCyc_GBYB_4421_MONOMER, MetaCyc_GBYB_5238_MONOMER, MetaCyc_GBYB_6027_MONOMER, MetaCyc_GBYB_2661_MONOMER, BURPS1710b_A0882, BURPS1710b_A1058, MetaCyc_GBYB_4856_MONOMER, BURPS1710b_0630, BURPS1710b_0911, BURPS1710b_A0297, BURPS1710b_A1060, MetaCyc_GBYB_4858_MONOMER, MetaCyc_GBYB_1507_MONOMER

Subsystem: Taurine and hypotaurine metabolism